Pathway: Pertussis - Burkholderia thailandensis 2003015869
KEGG pathway btha05133
Organism: Burkholderia thailandensis 2003015869 (Prokaryotes > Bacteria > Betaproteobacteria > Burkholderia)
The steps and any description are KEGG's general ones. This genome's genes are matched to them by orthology.
Class: Human Diseases > Infectious disease: bacterial

Interactions and regulation (reference wiring, genes placed by orthology)
- DR62_2795 [fimA]/DR62_5027 [fimA]/DR62_5030 [fimA] is linked to Heparin (relation type not given).

Genes
- DR62_5000: hemolysin activation/secretion protein [K07326]
- DR62_2795: hypothetical protein [K07345]
- DR62_5027: frimbrial protein [K07345]
- DR62_5030: fimbrial protein [K07345]
- DR62_2076: fimbrial protein [K07347]
- DR62_2567: fimbrial assembly protein [K07347]
- DR62_5029: usher protein [K07347]
- DR62_3836: membrane protein [K12340]
- DR62_4980: porin [K12340]
- DR62_821: channel protein TolC [K12340]
